Cofactor and Prosthetic Group Metabolism in Escherichia coli (genome 562.13780)
Subsystem of BiGGr 562_13780, a genome-scale metabolic model of Escherichia coli (genome 562.13780). It holds 5 reactions and 7 genes.
The model file names no subsystems; reactions are grouped by the subsystem or pathway that their identifiers have in BiGG, VMH, KEGG or MetaCyc, so a group may be only a fragment of its pathway.

1. riboflavin synthase
   5-amino-6-(D-ribitylamino)uracil + (2S)-2-hydroxy-3-oxobutyl phosphate(2-) -> 6,7-dimethyl-8-(1-D-ribityl)lumazine + 2 H2O + phosphate  (cytosol)
   Genes: COJAGOOJ_02915
   Rhea 26152

2. pyridoxal kinase
   ATP(4-) + pyridoxal -> ADP(3-) + hydron + pyridoxal 5'-phosphate(2-)  (cytosol)
   Genes: COJAGOOJ_00838 or COJAGOOJ_01711
   Rhea 10224

3. superoxide dismutase
   2 hydron + 2 superoxide -> hydrogen peroxide + dioxygen  (cytosol)
   Genes: COJAGOOJ_03857 or COJAGOOJ_01691
   Rhea 20696

4. hydroxyethylthiazole kinase
   5-(2-hydroxyethyl)-4-methylthiazole + ATP(4-) -> 4-methyl-5-(2-phosphonatooxyethyl)thiazole(2-) + ADP(3-) + hydron  (cytosol)
   Genes: COJAGOOJ_01154
   Rhea 24212

5. phosphopantothenate-cysteine ligase
   (R)-4'-phosphonatopantothenate(3-) + CTP(4-) + L-cysteine zwitterion -> N-[(R)-4-phosphonatopantothenoyl]-L-cysteinate(3-) + cytidine 5'-monophosphate(2-) + hydron + diphosphate(3-)  (cytosol)
   Genes: COJAGOOJ_04151
   Rhea 19397